# Cardiolipin Biosynthesis CL(22:6(4Z,7Z,10Z,13Z,16Z,19Z)/18:4(6Z,9Z,12Z,15Z)/18:2(9Z,12Z)/16:0) (SMP0245096)

Organism: Homo sapiens
Category: Metabolite Pathway / Metabolic

## Reactions among these elements
1. Dihydroxyacetone phosphate + NADH => Glycerol 3-phosphate + NAD; catalysed by Glycerol-3-phosphate dehydrogenase [NAD(+)], cytoplasmic (GPD1)
2. Docosahexaenoyl-CoA + Glycerol 3-phosphate => Coenzyme A + LysoPA(22:6(4Z,7Z,10Z,13Z,16Z,19Z)/0:0); catalysed by Glycerol-3-phosphate acyltransferase (GPAM)

## Proteins
Glycerol-3-phosphate dehydrogenase [NAD(+)], cytoplasmic (GPD1, P21695); 1-Acyl-sn-glycerol-3-phosphate acyltransferase epsilon (AGPAT5, Q9NUQ2); Phosphatidate cytidylyltransferase 2 (CDS2, O95674); CDP-diacylglycerol--glycerol-3-phosphate 3-phosphatidyltransferase, mitochondrial (PGS1, Q32NB8); Phosphatidylglycerophosphatase and protein-tyrosine phosphatase 1 (PTPMT1, Q8WUK0); Cardiolipin synthase (CRLS1, Q9UJA2); Glycerol-3-phosphate acyltransferase

## Genes in the diagram
GPAM

## Metabolites
CDP-DG(18:2(9Z,12Z)/16:0); Coenzyme A; Cytidine monophosphate; Cytidine triphosphate; Dihydroxyacetone phosphate; Docosahexaenoyl-CoA; Glycerol 3-phosphate; Hydrogen Ion; LysoPA(22:6(4Z,7Z,10Z,13Z,16Z,19Z)/0:0); NAD; NADH; PA(22:6(4Z,7Z,10Z,13Z,16Z,19Z)/18:4(6Z,9Z,12Z,15Z)); PG(16:0/16:0); Phosphate; Pyrophosphate; Stearidonoyl-CoA; Water

## Description
Cardiolipin (CL) is an important component of the inner mitochondrial membrane where it constitutes about 20% of the total lipid composition. It is essential for the optimal function of numerous enzymes that are involved in mitochondrial energy metabolism (Wikipedia). Cardiolipin biosynthesis occurs mainly in the mitochondria, but there also exists an alternative synthesis route for CDP-diacylglycerol that takes place in the endoplasmic reticulum. This second route may supplement this pathway. All membrane-localized enzymes are coloured dark green in the image. First, dihydroxyacetone phosphate (or glycerone phosphate) from glycolysis is used by the cytosolic enzyme glycerol-3-phosphate dehydrogenase [NAD(+)] to synthesize sn-glycerol 3-phosphate. Second, the mitochondrial outer membrane enzyme glycerol-3-phosphate acyltransferase esterifies an acyl-group to the sn-1 position of sn-glycerol 3-phosphate to form 1-acyl-sn-glycerol 3-phosphate (lysophosphatidic acid or LPA). Third, the enzyme 1-acyl-sn-glycerol-3-phosphate acyltransferase converts LPA into phosphatidic acid (PA or 1,2-diacyl-sn-glycerol 3-phosphate) by esterifying an acyl-group to the sn-2 position of the glycerol backbone. PA is then transferred to the inner mitochondrial membrane to continue cardiolipin synthesis. Fourth, magnesium-dependent phosphatidate cytidylyltransferase catalyzes the conversion of PA into CDP-diacylglycerol. Fifth, CDP-diacylglycerol--glycerol-3-phosphate 3-phosphatidyltransferase synthesizes phosphatidylglycerophosphate (PGP). Sixth, phosphatidylglycerophosphatase and protein-tyrosine phosphatase dephosphorylates PGP to form phosphatidylglycerol (PG). Last, cardiolipin synthase catalyzes the synthesis of cardiolipin by transferring a phosphatidyl group from a second CDP-diacylglycerol to PG. It requires a divalent metal cation cofactor.

## References
PMID 16678169, PMID 21173190, PMID 22409430, PMID 16460752, PMID 24549054, PMID 7772607, PMID 14702039, PMID 17974005